AGORA2 Clostridium papyrosolvens C7: Fatty acid oxidation
Organism: Clostridium papyrosolvens C7
3 reactions and 16 genes.

1. Acetyl Coenzyme A Carboxylase (ACCOAC), EC 6.4.1.2
   Acetyl-CoA + ATP + Bicarbonate → ADP + H+ + Malonyl-CoA + phosphate  (cytosol)

2. Malonyl Coenzyme A-Acp Transacylase (MCOATA), EC 2.3.1.85
   acyl carrier protein + Malonyl-CoA ⇌ CoA + Malonyl-[acyl-carrier protein]  (cytosol)
   Genes: L323_RS27580 or L323_RS30115 or L323_RS29165 or L323_RS24450 or L323_RS24480 or L323_RS29185 or L323_RS0120490 or L323_RS24455 or L323_RS24490 or L323_RS40565 or L323_RS28185 or L323_RS29170

3. Acetyl Coenzyme A Acp Transacylase (ACOATA), EC 2.3.1.38
   acyl carrier protein + Acetyl-CoA ⇌ Acetyl-ACP + CoA  (cytosol)
   Genes: (L323_RS28200 or L323_RS30150) and (L323_RS24595 or L323_RS28180)

Genes: L323_RS28200, L323_RS30150, L323_RS24595, L323_RS28180, L323_RS27580, L323_RS30115, L323_RS29165, L323_RS24450, L323_RS24480, L323_RS29185, L323_RS0120490, L323_RS24455, L323_RS24490, L323_RS40565, L323_RS28185, L323_RS29170